One subsystem of Gut microbiome atlas model msp_0923, a genome-scale metabolic model of Veillonella seminalis (metagenomic species pangenome msp_0923): 10 reactions.
The model file names no subsystems; reactions are grouped by the subsystem or pathway that their identifiers have in BiGG, VMH, KEGG or MetaCyc, so a group may be only a fragment of its pathway.

1. sn-Glycero-3-phosphocholine glycerophosphohydrolase, EC 3.1.4.2, 3.1.4.46
   H2O + Glycerophosphocholine => Glycerol-3-phosphate + Choline  (cytosol)

2. sn-Glycerol-3-phosphate:(acceptor) 2-oxidoreductase, EC 1.1.99.5
   FAD + Glycerol-3-phosphate <=> Glycerone-phosphate + FADH2  (cytosol)

3. sn-Glycerol-3-phosphate:NAD+ 2-oxidoreductase, EC 1.1.1.8, 1.1.1.94, 1.1.1.261
   NADH + H+ + Glycerone-phosphate => NAD + Glycerol-3-phosphate  (cytosol)

4. sn-Glycero-3-phosphoethanolamine glycerophosphohydrolase, EC 3.1.4.2, 3.1.4.46
   H2O + Glycerophosphoethanolamine => Glycerol-3-phosphate + Aminoethanol  (cytosol)

5. Ethanolamine ammonia-lyase, EC 4.3.1.7
   Aminoethanol => NH3 + Acetaldehyde  (cytosol)

6. CTP:phosphatidate cytidyltransferase, EC 2.7.7.41
   CTP + 1,2-diacyl-sn-glycerol 3-phosphate <=> PPi + CDP-diacylglycerol  (cytosol)

7. Phsophatidyl-L-serine carboxy-lyase, EC 4.1.1.65
   H+ + ps_BS => CO2 + Phosphatidylethanolamine  (cytosol)

8. S-Adenosyl-L-methionine:phosphatidylethanolamine N-methyltransferase, EC 2.1.1.17
   S-Adenosyl-L-methionine + Phosphatidylethanolamine => S-Adenosyl-homocysteine + H+ + Phosphatidyl-N-methylethanolamine  (cytosol)

9. S-Adenosyl-L-methionine:phosphatidyl-N-methylethanolamine, EC 2.1.1.71
   S-Adenosyl-homocysteine + H+ + Lecithin => S-Adenosyl-L-methionine + Phosphatidyl-N-dimethylethanolamine  (cytosol)

10. S-Adenosyl-L-methionine:phosphatidyl-N-methylethanolamine, EC 2.1.1.71
   S-Adenosyl-L-methionine + Phosphatidyl-N-methylethanolamine <=> S-Adenosyl-homocysteine + Phosphatidyl-N-dimethylethanolamine  (cytosol)

Subsystem: Glycerophospholipid metabolism